Path2Models BMID000000141132: Ascorbate and aldarate metabolism
Organism: Acidithiobacillus ferrivorans SS3
2 reactions and 3 genes.
The model assigns no subsystems; reactions are grouped by the KEGG pathway of their KEGG reaction, so a group may be only a fragment of its pathway. Arrows are two-way because the pipeline did not curate directions.

1. UDP-glucose:NAD+ 6-oxidoreductase, EC 1.1.1.22
   H2O + UDP-D-glucose(2-) + 2 NAD(+) <=> 3 H(+) + 2 NADH(2-) + UDP-alpha-D-glucuronate(3-)  (intracellular)
   Genes: Acife_1003 or Acife_1754

2. R07671, EC 2.7.1.69
   ascorbate + Protein N(pi)-phospho-L-histidine <=> Protein histidine + L-ascorbate-6-phosphate  (intracellular)
   Genes: Acife_2898